Fatty acid ester pathway in Saccharomyces cerevisiae S288C
Subsystem of Model Exported from COBRA Toolbox (hongzhonglu/yeast_GEM_multi_omics_analysis), a genome-scale metabolic model of Saccharomyces cerevisiae S288C. It holds 17 reactions and 18 genes.

1. alcohol acyltransferase (hexanoyl-CoA) (r_4629)
   ethanol + hexanoyl-CoA <=> CoA + ethyl hexanoate  (cytoplasm)
   Genes: EHT1 or EEB1
   Note: added for FA ester pathways (PR #190)

2. alcohol acyltransferase (octanoyl-CoA) (r_4630)
   ethanol + octanoyl-CoA <=> CoA + ethyl octanoate  (cytoplasm)
   Genes: EHT1 or EEB1
   Note: added for FA ester pathways (PR #190)

3. alcohol acyltransferase (butyryl-CoA) (r_4631)
   ethanol + butanoyl-CoA <=> CoA + ethyl butanoate  (cytoplasm)
   Genes: EHT1 or EEB1
   Note: added for FA ester pathways (PR #190)

4. alcohol acyltransferase (decanoyl-CoA) (r_4633)
   ethanol + decanoyl-CoA <=> CoA + ethyl decanoate  (cytoplasm)
   Genes: EHT1 or EEB1
   Note: added for FA ester pathways (PR #190)

5. pyruvate decarboxylase (aldedyde-forming) (r_4651)
   2-oxobutanoate + H+ => CO2 + propanal  (cytoplasm)
   Genes: PDC6 or PDC1 or PDC5
   Note: added for FA ester pathways (PR #190)

6. aldehyde dehydrogenase (1-propanol, NAD) (r_4652)
   H+ + NADH + propanal => NAD + propanol  (cytoplasm)
   Genes: ADH5 or SFA1 or ADH1
   Note: added for FA ester pathways (PR #190)

7. aldehyde dehydrogenase (r_4678)
   H2O + NAD + propanal <=> H+ + NADH + propionate  (cytoplasm)
   Genes: ALD2 or ALD3 or ALD4
   Note: added for FA ester pathways (PR #190)

8. aldehyde dehydrogenase (1-propanol, NAD) (r_4653)
   H+ + NADH + propanal => NAD + propanol  (cytoplasm)
   Genes: ADH4 or ADH3
   Note: added for FA ester pathways (PR #190)

9. aldehyde dehydrogenase (methionol, NAD) (r_4661)
   H+ + NADH + methional => NAD + methionol  (cytoplasm)
   Genes: ADH5 or SFA1 or ADH1
   Note: added for FA ester pathways (PR #190)

10. aldehyde dehydrogenase (methionol, NAD) (r_4662)
   H+ + NADH + methional => NAD + methionol  (cytoplasm)
   Genes: ADH4 or ADH3
   Note: added for FA ester pathways (PR #190)

11. pyruvate decarboxylase (hydroxy-phenyl) (r_4669)
   3-(4-hydroxyphenyl)pyruvate + H+ => CO2 + (4-hydroxyphenyl)acetaldehyde  (cytoplasm)
   Genes: PDC6 or PDC1 or PDC5
   Note: added for FA ester pathways (PR #190)

12. aldehyde dehydrogenase (tyrosol, NAD) (r_4670)
   H+ + NADH + (4-hydroxyphenyl)acetaldehyde => NAD + tyrosol  (cytoplasm)
   Genes: ADH5 or SFA1 or ADH1
   Note: added for FA ester pathways (PR #190)

13. aldehyde dehydrogenase (tyrosol, NAD) (r_4671)
   H+ + NADH + (4-hydroxyphenyl)acetaldehyde => NAD + tyrosol  (cytoplasm)
   Genes: ADH4 or ADH3
   Note: added for FA ester pathways (PR #190)

14. short-chain-fatty-acid-CoA ligase (propionate) (r_4679)
   ATP + CoA + propionate <=> AMP + diphosphate + propionyl-CoA  (cytoplasm)
   Genes: FAA1 or FAA2 or FAA3 or FAA4
   Note: added for FA ester pathways (PR #190)

15. alcohol acyltransferase (propionyl-CoA) (r_4680)
   ethanol + propionyl-CoA <=> CoA + ethyl propionate  (cytoplasm)
   Genes: EHT1 or EEB1
   Note: added for FA ester pathways (PR #190)

16. isobutyraldehyde dehydrogenase, c (r_4718)
   H2O + isobutyraldehyde + NAD <=> 2 H+ + NADH + isobutyrate  (cytoplasm)
   Genes: ALD4 or ALD6
   Note: Volatile esters and polyphosphate curation (PR #337)

17. 2-methylbutanal dehydrogenase, c (r_4719)
   2-methylbutanal + H2O + NAD <=> 2 H+ + NADH + 2-methylbutyrate  (cytoplasm)
   Genes: ALD4 or ALD6
   Note: Volatile esters and polyphosphate curation (PR #337)

Genes: EHT1, EEB1, PDC6, PDC1, PDC5, ADH5, SFA1, ADH1, ADH4, ADH3, ALD2, ALD3, ALD4, FAA1, FAA2, FAA3, FAA4, ALD6